Pyrimidine metabolism in Parageobacillus toebii
Subsystem of Parageobacillus_toebii_MAG_01__testmultiplegenomes_RAST_fbamodel_SEED_model (TheMEMOLab/SalmonMicrobialGenomeAtlas_SMGA), a genome-scale metabolic model of Parageobacillus toebii. It holds 40 reactions and 14 genes.
The model file names no subsystems; reactions are grouped by the subsystem or pathway that their identifiers have in BiGG, VMH, KEGG or MetaCyc, so a group may be only a fragment of its pathway.

1. ATP:CMP phosphotransferase (rxn00364_c0), EC 2.7.4.14, 2.7.4.25
   ATP + CMP + H+ <=> ADP + CDP  (cytosol_0)
   Genes: Parageobacillus_toebii_MAG_01__testmultiplegenomes.RAST.CDS.661

2. 2'-Deoxycytidine diphosphate:oxidized-thioredoxin 2'-oxidoreductase (rxn06076_c0), EC 1.17.4.1
   CDP + trdrd => H2O + dCDP + trdox  (cytosol_0)
   Genes: Parageobacillus_toebii_MAG_01__testmultiplegenomes.RAST.CDS.144

3. ATP dCMP phosphotransferase (rxn01219_c0), EC 2.7.4.14, 2.7.4.25
   ATP + H+ + dCMP <=> ADP + dCDP  (cytosol_0)
   Genes: Parageobacillus_toebii_MAG_01__testmultiplegenomes.RAST.CDS.661

4. dCTP:cytidine 5'-phosphotransferase (rxn01705_c0), EC 2.7.1.48
   dCTP + Cytidine <=> CMP + H+ + dCDP  (cytosol_0)
   Genes: Parageobacillus_toebii_MAG_01__testmultiplegenomes.RAST.CDS.630

5. dCTP:uridine 5'-phosphotransferase (rxn01674_c0), EC 2.7.1.48
   Uridine + dCTP <=> H+ + UMP + dCDP  (cytosol_0)
   Genes: Parageobacillus_toebii_MAG_01__testmultiplegenomes.RAST.CDS.630

6. dATP:uridine 5'-phosphotransferase (rxn01129_c0), EC 2.7.1.48
   dATP + Uridine <=> H+ + UMP + dADP  (cytosol_0)
   Genes: Parageobacillus_toebii_MAG_01__testmultiplegenomes.RAST.CDS.630

7. Uridine 5'-monophosphate phosphohydrolase (rxn00708_c0), EC 3.1.3.5
   H2O + UMP => Phosphate + Uridine  (cytosol_0)
   Genes: Parageobacillus_toebii_MAG_01__testmultiplegenomes.RAST.CDS.481

8. dTTP:uridine 5'-phosphotransferase (rxn01516_c0), EC 2.7.1.48
   Uridine + TTP => H+ + UMP + dTDP  (cytosol_0)
   Genes: Parageobacillus_toebii_MAG_01__testmultiplegenomes.RAST.CDS.630

9. dGTP:uridine 5'-phosphotransferase (rxn01370_c0), EC 2.7.1.48
   dGTP + Uridine <=> H+ + UMP + dGDP  (cytosol_0)
   Genes: Parageobacillus_toebii_MAG_01__testmultiplegenomes.RAST.CDS.630

10. dUTP:uridine 5'-phosphotransferase (rxn01679_c0), EC 2.7.1.48
   Uridine + dUTP <=> H+ + UMP + dUDP  (cytosol_0)
   Genes: Parageobacillus_toebii_MAG_01__testmultiplegenomes.RAST.CDS.630

11. ITP:uridine 5'-phosphotransferase (rxn00715_c0), EC 2.7.1.48
   ITP + Uridine <=> H+ + IDP + UMP  (cytosol_0)
   Genes: Parageobacillus_toebii_MAG_01__testmultiplegenomes.RAST.CDS.630

12. ITP:cytidine 5'-phosphotransferase (rxn00707_c0), EC 2.7.1.48
   ITP + Cytidine <=> CMP + H+ + IDP  (cytosol_0)
   Genes: Parageobacillus_toebii_MAG_01__testmultiplegenomes.RAST.CDS.630

13. ATP UMP phosphotransferase (rxn00119_c0), EC 2.7.4.14, 2.7.4.22, 2.7.4.4
   ATP + UMP + H+ => UDP + ADP  (cytosol_0)
   Genes: unknown gene

14. dUTP:cytidine 5'-phosphotransferase (rxn01706_c0), EC 2.7.1.48
   dUTP + Cytidine <=> CMP + H+ + dUDP  (cytosol_0)
   Genes: Parageobacillus_toebii_MAG_01__testmultiplegenomes.RAST.CDS.630

15. dGTP:cytidine 5'-phosphotransferase (rxn01510_c0), EC 2.7.1.48
   dGTP + Cytidine <=> CMP + H+ + dGDP  (cytosol_0)
   Genes: Parageobacillus_toebii_MAG_01__testmultiplegenomes.RAST.CDS.630

16. ATP dTDP phosphotransferase (rxn01512_c0), EC 2.7.4.6
   dTDP + ATP => ADP + TTP  (cytosol_0)
   Genes: unknown gene

17. dTTP:cytidine 5'-phosphotransferase (rxn01515_c0), EC 2.7.1.48
   TTP + Cytidine => CMP + H+ + dTDP  (cytosol_0)
   Genes: Parageobacillus_toebii_MAG_01__testmultiplegenomes.RAST.CDS.630

18. UTP:uridine 5'-phosphotransferase (rxn00712_c0), EC 2.7.1.48
   UTP + Uridine => UDP + H+ + UMP  (cytosol_0)
   Genes: Parageobacillus_toebii_MAG_01__testmultiplegenomes.RAST.CDS.630

19. GTP:uridine 5'-phosphotransferase (rxn00713_c0), EC 2.7.1.48
   GTP + Uridine => GDP + H+ + UMP  (cytosol_0)
   Genes: Parageobacillus_toebii_MAG_01__testmultiplegenomes.RAST.CDS.630

20. ATP:uridine 5'-phosphotransferase (rxn00709_c0), EC 2.7.1.48
   ATP + Uridine => ADP + H+ + UMP  (cytosol_0)
   Genes: Parageobacillus_toebii_MAG_01__testmultiplegenomes.RAST.CDS.630

21. dATP:cytidine 5'-phosphotransferase (rxn01128_c0), EC 2.7.1.48
   dATP + Cytidine <=> CMP + H+ + dADP  (cytosol_0)
   Genes: Parageobacillus_toebii_MAG_01__testmultiplegenomes.RAST.CDS.630

22. NADPH oxidized thioredoxin oxidoreductase (rxn05289_c0), EC 1.6.4.5, 1.8.1.9
   NADPH + H+ + trdox <=> NADP + trdrd  (cytosol_0)
   Genes: Parageobacillus_toebii_MAG_01__testmultiplegenomes.RAST.CDS.1760 or Parageobacillus_toebii_MAG_01__testmultiplegenomes.RAST.CDS.1950 or Parageobacillus_toebii_MAG_01__testmultiplegenomes.RAST.CDS.1569 or Parageobacillus_toebii_MAG_01__testmultiplegenomes.RAST.CDS.672

23. 2 Deoxyuridine 5 diphosphate oxidized thioredoxin 2 oxidoreductase (rxn06075_c0), EC 1.17.4.1
   UDP + trdrd => H2O + dUDP + trdox  (cytosol_0)
   Genes: Parageobacillus_toebii_MAG_01__testmultiplegenomes.RAST.CDS.144

24. Cytidine-5'-monophosphate phosphohydrolase (rxn00363_c0), EC 3.1.3.5, 3.1.3.91
   H2O + CMP => Phosphate + Cytidine  (cytosol_0)
   Genes: Parageobacillus_toebii_MAG_01__testmultiplegenomes.RAST.CDS.481

25. GTP:cytidine 5'-phosphotransferase (rxn00369_c0), EC 2.7.1.-, 2.7.1.48
   GTP + Cytidine => GDP + CMP + H+  (cytosol_0)
   Genes: Parageobacillus_toebii_MAG_01__testmultiplegenomes.RAST.CDS.630

26. ATP:cytidine 5'-phosphotransferase (rxn00365_c0), EC 2.7.1.-, 2.7.1.213, 2.7.1.48
   ATP + Cytidine => ADP + CMP + H+  (cytosol_0)
   Genes: Parageobacillus_toebii_MAG_01__testmultiplegenomes.RAST.CDS.630

27. UTP:cytidine 5'-phosphotransferase (rxn00368_c0), EC 2.7.1.48
   UTP + Cytidine => UDP + CMP + H+  (cytosol_0)
   Genes: Parageobacillus_toebii_MAG_01__testmultiplegenomes.RAST.CDS.630

28. Cytidine aminohydrolase (rxn01368_c0), EC 3.5.4.5
   H2O + H+ + Cytidine => NH3 + Uridine  (cytosol_0)
   Genes: Parageobacillus_toebii_MAG_01__testmultiplegenomes.RAST.CDS.2203

29. Thymidylate 5'-phosphohydrolase (rxn01145_c0), EC 3.1.3.35, 3.1.3.5
   H2O + dTMP => Phosphate + Thymidine  (cytosol_0)
   Genes: Parageobacillus_toebii_MAG_01__testmultiplegenomes.RAST.CDS.481

30. hydrogen carbonate L glutamine amido ligase ADP forming carbamate phosphorylating (rxn00414_c0), EC 6.3.5.5
   H2O + 2 ATP + L-Glutamine + H2CO3 => 2 ADP + Phosphate + L-Glutamate + 2 H+ + Carbamoylphosphate  (cytosol_0)
   Genes: Parageobacillus_toebii_MAG_01__testmultiplegenomes.RAST.CDS.1249

31. 2 Deoxyuridine 5 monophosphate phosphohydrolase (rxn01521_c0), EC 3.1.3.5
   H2O + dUMP => Phosphate + Deoxyuridine  (cytosol_0)
   Genes: Parageobacillus_toebii_MAG_01__testmultiplegenomes.RAST.CDS.481

32. deoxyuridine:orthophosphate 2-deoxy-D-ribosyltransferase (rxn01799_c0), EC 2.4.2.1, 2.4.2.23, 2.4.2.3
   Phosphate + Deoxyuridine <=> Uracil + deoxyribose-1-phosphate  (cytosol_0)
   Genes: Parageobacillus_toebii_MAG_01__testmultiplegenomes.RAST.CDS.503

33. ATP UDP phosphotransferase (rxn00117_c0), EC 2.7.4.6
   ATP + UDP => UTP + ADP  (cytosol_0)
   Genes: unknown gene

34. Uridine triphosphate pyrophosphohydrolase (rxn00463_c0), EC 3.6.1.19, 3.6.1.8
   H2O + UTP => PPi + 2 H+ + UMP  (cytosol_0)
   Genes: Parageobacillus_toebii_MAG_01__testmultiplegenomes.RAST.CDS.1643

35. UTP L glutamine amido ligase ADP forming (rxn00412_c0), EC 6.3.4.2
   H2O + ATP + L-Glutamine + UTP => ADP + Phosphate + L-Glutamate + CTP + 2 H+  (cytosol_0)
   Genes: Parageobacillus_toebii_MAG_01__testmultiplegenomes.RAST.CDS.1029

36. CTP diphosphohydrolase diphosphate forming (rxn00367_c0), EC 3.6.1.-, 3.6.1.65, 3.6.1.8
   H2O + CTP => PPi + CMP + 2 H+  (cytosol_0)
   Genes: Parageobacillus_toebii_MAG_01__testmultiplegenomes.RAST.CDS.1643

37. UTP:ammonia ligase(ADP-forming) (rxn00410_c0), EC 6.3.4.2
   ATP + NH3 + UTP => ADP + Phosphate + CTP + 2 H+  (cytosol_0)
   Genes: Parageobacillus_toebii_MAG_01__testmultiplegenomes.RAST.CDS.1029

38. 2'-Deoxycytidine 5'-monophosphate phosphohydrolase (rxn01218_c0), EC 3.1.3.-, 3.1.3.5
   H2O + dCMP => Phosphate + Deoxycytidine  (cytosol_0)
   Genes: Parageobacillus_toebii_MAG_01__testmultiplegenomes.RAST.CDS.481

39. ATP:deoxycitidine 5'-phosphotransferase (rxn01220_c0), EC 2.7.1.145, 2.7.1.74
   ATP + Deoxycytidine => ADP + H+ + dCMP  (cytosol_0)
   Genes: Parageobacillus_toebii_MAG_01__testmultiplegenomes.RAST.CDS.2270

40. Deoxycytidine aminohydrolase (rxn01800_c0), EC 3.5.4.14, 3.5.4.5
   H2O + H+ + Deoxycytidine => NH3 + Deoxyuridine  (cytosol_0)
   Genes: Parageobacillus_toebii_MAG_01__testmultiplegenomes.RAST.CDS.2203